Transport in an organism or community that the file does not name
Subsystem of GFM_TBhypometabat3765_SEED_model (celawson87/reverseEcology), a genome-scale metabolic model of an organism or community that the file does not name. It holds 50 reactions and 31 genes.
The model file names no subsystems; reactions are grouped by the subsystem or pathway that their identifiers have in BiGG, VMH, KEGG or MetaCyc, so a group may be only a fragment of its pathway.

reaction | equation | compartment | EC | gene rule | PMID
Dipeptide transport via ABC system (met-ala) | ATP [cytosol_0] + H2O [cytosol_0] + met-L-ala-L [extracellular_0] => H+ [cytosol_0] + Phosphate [cytosol_0] + ADP [cytosol_0] + met-L-ala-L [cytosol_0] | several | 3.A.1.5.- | kb|g.250091.CDS.273 | -
L-Valine-ABC transport | ATP [cytosol_0] + H2O [cytosol_0] + L-Valine [extracellular_0] => H+ [cytosol_0] + Phosphate [cytosol_0] + ADP [cytosol_0] + L-Valine [cytosol_0] | several | 3.6.3.22 | (kb|g.250091.CDS.484 or kb|g.250091.CDS.703 or kb|g.250091.CDS.446) or (kb|g.250091.CDS.445 or kb|g.250091.CDS.702) | -
Dipeptide transport via ABC system (ala-leu) | ATP [cytosol_0] + H2O [cytosol_0] + Ala-Leu [extracellular_0] => H+ [cytosol_0] + Phosphate [cytosol_0] + ADP [cytosol_0] + Ala-Leu [cytosol_0] | several | 3.6.3.23, 3.A.1.5.- | kb|g.250091.CDS.273 | -
Gly-Cys ABC transporters | ATP [cytosol_0] + Gly-Cys [extracellular_0] + H2O [cytosol_0] => Gly-Cys [cytosol_0] + Phosphate [cytosol_0] + ADP [cytosol_0] | several | 3.A.1.5.- | kb|g.250091.CDS.273 | -
Orthophosphate-ABC transport | ATP [cytosol_0] + H2O [cytosol_0] + Phosphate [extracellular_0] <=> H+ [cytosol_0] + 2 Phosphate [cytosol_0] + ADP [cytosol_0] | several | 3.6.3.27, 3.A.1.7.-, 7.3.2.1 | kb|g.250091.CDS.1252 and kb|g.250091.CDS.1250 and kb|g.250091.CDS.1251 and kb|g.250091.CDS.1253 | -
cytochrome oxidase bd (menaquinol-8: 2 protons) | 2 H+ [cytosol_0] + 0.5 O2 [cytosol_0] + Menaquinol 8 [cytosol_0] => 2 H+ [extracellular_0] + H2O [cytosol_0] + Menaquinone 8 [cytosol_0] | several | - | kb|g.250091.CDS.736 or kb|g.250091.CDS.1368 or kb|g.250091.CDS.735 | -
Gly-Try ABC transporters | ATP [cytosol_0] + H2O [cytosol_0] + Gly-Tyr [extracellular_0] => Phosphate [cytosol_0] + ADP [cytosol_0] + Gly-Tyr [cytosol_0] | several | 3.A.1.5.- | kb|g.250091.CDS.273 | -
LYSt3r | H+ [extracellular_0] + L-Lysine [cytosol_0] <=> H+ [cytosol_0] + L-Lysine [extracellular_0] | several | - | kb|g.250091.CDS.1196 | -
Spermidine-ABC transport | ATP [cytosol_0] + H2O [cytosol_0] + Spermidine [extracellular_0] => H+ [cytosol_0] + Phosphate [cytosol_0] + Spermidine [cytosol_0] + ADP [cytosol_0] | several | 3.6.3.31 | unknown gene and kb|g.250091.CDS.1056 and unknown gene and kb|g.250091.CDS.1055 and kb|g.250091.CDS.1054 and unknown genes | -
sn-Glycerol ABC transport | ATP [cytosol_0] + Glycerol-3-phosphate [extracellular_0] + H2O [cytosol_0] => H+ [cytosol_0] + Glycerol-3-phosphate [cytosol_0] + Phosphate [cytosol_0] + ADP [cytosol_0] | several | 3.6.3.20, 7.6.2.j | kb|g.250091.CDS.782 or kb|g.250091.CDS.781 or kb|g.250091.CDS.780 | -
potassium transport out via proton antiport | H+ [extracellular_0] + K+ [cytosol_0] <=> H+ [cytosol_0] + K+ [extracellular_0] | several | 2.A.37.-.- | kb|g.250091.CDS.1004 or kb|g.250091.CDS.1002 | -
Dipeptide transport via ABC system (cgly) | ATP [cytosol_0] + H2O [cytosol_0] + Cys-Gly [extracellular_0] => H+ [cytosol_0] + Phosphate [cytosol_0] + ADP [cytosol_0] + Cys-Gly [cytosol_0] | several | 3.6.3.23, 3.A.1.5.- | kb|g.250091.CDS.273 | -
Dipeptide transport via ABC system (ala-glu) | ATP [cytosol_0] + H2O [cytosol_0] + ala-L-glu-L [extracellular_0] => H+ [cytosol_0] + Phosphate [cytosol_0] + ADP [cytosol_0] + ala-L-glu-L [cytosol_0] | several | 3.A.1.5.- | kb|g.250091.CDS.273 | -
Dipeptide transport via ABC system (gly-asp) | gly-asp-L [extracellular_0] + ATP [cytosol_0] + H2O [cytosol_0] => H+ [cytosol_0] + gly-asp-L [cytosol_0] + Phosphate [cytosol_0] + ADP [cytosol_0] | several | 3.6.3.23 | kb|g.250091.CDS.273 | -
cytochrome oxidase bo3 (ubiquinol-8: 2.5 protons) | 2.5 H+ [cytosol_0] + Ubiquinol-8 [cytosol_0] + 0.5 O2 [cytosol_0] => 2.5 H+ [extracellular_0] + H2O [cytosol_0] + Ubiquinone-8 [cytosol_0] | several | - | unknown genes and (kb|g.250091.CDS.736 or kb|g.250091.CDS.1368 or kb|g.250091.CDS.735) and unknown genes | -
cytochrome-c oxidase (H+/e- = 2) | 6 H+ [cytosol_0] + 2 Cytochrome c2+ [cytosol_0] + 0.5 O2 [cytosol_0] <=> 4 H+ [extracellular_0] + H2O [cytosol_0] + 2 Cytochrome c3+ [cytosol_0] | several | 1.9.3.1 | unknown gene and kb|g.250091.CDS.1365 and kb|g.250091.CDS.201 and unknown gene | -
Dipeptide transport via ABC system (ala-his) | ATP [cytosol_0] + H2O [cytosol_0] + Ala-His [extracellular_0] => H+ [cytosol_0] + Phosphate [cytosol_0] + Ala-His [cytosol_0] + ADP [cytosol_0] | several | 3.6.3.23, 3.A.1.5.- | kb|g.250091.CDS.273 | -
Gly-Leu ABC transporters | ATP [cytosol_0] + Gly-Leu [extracellular_0] + H2O [cytosol_0] => Gly-Leu [cytosol_0] + Phosphate [cytosol_0] + ADP [cytosol_0] | several | 3.A.1.5.- | kb|g.250091.CDS.273 | -
Dipeptide transport via ABC system (ala-asp) | ATP [cytosol_0] + H2O [cytosol_0] + ala-L-asp-L [extracellular_0] => H+ [cytosol_0] + Phosphate [cytosol_0] + ADP [cytosol_0] + ala-L-asp-L [cytosol_0] | several | 3.6.3.23, 3.A.1.5.- | kb|g.250091.CDS.273 | -
PIt6 | H+ [cytosol_0] + Phosphate [cytosol_0] => H+ [extracellular_0] + Phosphate [extracellular_0] | several | 2.A.20.-.- | kb|g.250091.CDS.375 | -
Dipeptide transport via ABC system (ala-gln) | ATP [cytosol_0] + H2O [cytosol_0] + Ala-Gln [extracellular_0] => H+ [cytosol_0] + Phosphate [cytosol_0] + ADP [cytosol_0] + Ala-Gln [cytosol_0] | several | 3.6.3.23, 3.A.1.5.- | kb|g.250091.CDS.273 | -
L-Isoleucine-ABC transport | ATP [cytosol_0] + H2O [cytosol_0] + L-Isoleucine [extracellular_0] => H+ [cytosol_0] + Phosphate [cytosol_0] + ADP [cytosol_0] + L-Isoleucine [cytosol_0] | several | 3.6.3.22 | (kb|g.250091.CDS.484 or kb|g.250091.CDS.703 or kb|g.250091.CDS.446) or (kb|g.250091.CDS.445 or kb|g.250091.CDS.702) | -
L-Leucine-ABC transport | ATP [cytosol_0] + H2O [cytosol_0] + L-Leucine [extracellular_0] => H+ [cytosol_0] + Phosphate [cytosol_0] + ADP [cytosol_0] + L-Leucine [cytosol_0] | several | 3.6.3.22 | (kb|g.250091.CDS.484 or kb|g.250091.CDS.703 or kb|g.250091.CDS.446) or (kb|g.250091.CDS.445 or kb|g.250091.CDS.702) | -
iron (II) transport via ABC system | ATP [cytosol_0] + H2O [cytosol_0] + Fe2+ [extracellular_0] => H+ [cytosol_0] + Phosphate [cytosol_0] + Fe2+ [cytosol_0] + ADP [cytosol_0] | several | - | unknown gene | -
chlorideion transport out via diffusion | Cl- [extracellular_0] <=> Cl- [cytosol_0] | several | - | unknown gene | -
Dipeptide transport via ABC system (gly-glu) | ATP [cytosol_0] + H2O [cytosol_0] + gly-glu-L [extracellular_0] => H+ [cytosol_0] + Phosphate [cytosol_0] + gly-glu-L [cytosol_0] + ADP [cytosol_0] | several | - | kb|g.250091.CDS.273 | -
manganese transport in via proton symport | H+ [extracellular_0] + Mn2+ [extracellular_0] => H+ [cytosol_0] + Mn2+ [cytosol_0] | several | 2.A.55.-.- | kb|g.250091.CDS.438 | -
Zinc-ABC transport | ATP [cytosol_0] + H2O [cytosol_0] + Zn2+ [extracellular_0] => H+ [cytosol_0] + Phosphate [cytosol_0] + ADP [cytosol_0] + Zn2+ [cytosol_0] | several | 3.A.1.15.-, 7.2.2.s | kb|g.250091.CDS.643 and unknown genes | -
phosphate ABC transporter permease protein | H+ [cytosol_0] + PPi [cytosol_0] => H+ [extracellular_0] + PPi [extracellular_0] | several | - | kb|g.250091.CDS.375 | -
Dipeptide transport via ABC system (gly-gln) | ATP [cytosol_0] + H2O [cytosol_0] + Gly-Gln [extracellular_0] => H+ [cytosol_0] + Phosphate [cytosol_0] + ADP [cytosol_0] + Gly-Gln [cytosol_0] | several | 3.6.3.23, 3.A.1.5.- | kb|g.250091.CDS.273 | -
Dipeptide transport via ABC system (gly-asn) | gly-asn-L [extracellular_0] + ATP [cytosol_0] + H2O [cytosol_0] => H+ [cytosol_0] + gly-asn-L [cytosol_0] + Phosphate [cytosol_0] + ADP [cytosol_0] | several | 3.A.1.5.- | kb|g.250091.CDS.273 | -
cytosine transport in via proton symport | Cytosine [extracellular_0] + H+ [extracellular_0] <=> Cytosine [cytosol_0] + H+ [cytosol_0] | several | - | kb|g.250091.CDS.749 or kb|g.250091.CDS.432 | -
Nickel-ABC transport | Ni2+ [extracellular_0] + ATP [cytosol_0] + H2O [cytosol_0] => Ni2+ [cytosol_0] + H+ [cytosol_0] + Phosphate [cytosol_0] + ADP [cytosol_0] | several | 3.6.3.24, 7.2.2.i | kb|g.250091.CDS.1192 | -
sulfate transport in via proton symport | H+ [extracellular_0] + Sulfate [extracellular_0] <=> H+ [cytosol_0] + Sulfate [cytosol_0] | several | 2.A.53.-.- | unknown gene | -
Dipeptide transport via ABC system (ala-gly) | ATP [cytosol_0] + H2O [cytosol_0] + L-alanylglycine [extracellular_0] => H+ [cytosol_0] + Phosphate [cytosol_0] + L-alanylglycine [cytosol_0] + ADP [cytosol_0] | several | 3.6.3.23, 3.A.1.5.- | kb|g.250091.CDS.273 | -
Thiamine transport in via proton symport | H+ [extracellular_0] + Thiamin [extracellular_0] <=> H+ [cytosol_0] + Thiamin [cytosol_0] | several | - | kb|g.250091.CDS.749 or kb|g.250091.CDS.432 | -
Proton sodium antiport | H+ [cytosol_0] + Na+ [extracellular_0] <=> H+ [extracellular_0] + Na+ [cytosol_0] | several | - | kb|g.250091.CDS.728 | -
Dipeptide transport via ABC system (gly-met) | ATP [cytosol_0] + Gly-Met [extracellular_0] + H2O [cytosol_0] => H+ [cytosol_0] + Gly-Met [cytosol_0] + Phosphate [cytosol_0] + ADP [cytosol_0] | several | 3.6.3.23, 3.A.1.5.- | kb|g.250091.CDS.273 | -
Uracil ion-coupled transport | Uracil [extracellular_0] + H+ [extracellular_0] <=> Uracil [cytosol_0] + H+ [cytosol_0] | several | 2.A.40.-.- | kb|g.250091.CDS.749 or kb|g.250091.CDS.432 | -
Gly-Phe ABC transporters | Gly-Phe [extracellular_0] + ATP [cytosol_0] + H2O [cytosol_0] => Gly-Phe [cytosol_0] + Phosphate [cytosol_0] + ADP [cytosol_0] | several | 3.A.1.5.- | kb|g.250091.CDS.273 | -
Urea transport via facilitate diffusion | Urea [extracellular_0] <=> Urea [cytosol_0] | several | - | unknown gene | -
Putrescine-ABC transport | Putrescine [extracellular_0] + ATP [cytosol_0] + H2O [cytosol_0] => H+ [cytosol_0] + Putrescine [cytosol_0] + Phosphate [cytosol_0] + ADP [cytosol_0] | several | 3.6.3.31 | unknown gene and kb|g.250091.CDS.1056 and unknown gene and kb|g.250091.CDS.1055 and kb|g.250091.CDS.1054 and unknown genes | -
Dipeptide transport via ABC system (ala-thr) | ATP [cytosol_0] + H2O [cytosol_0] + ala-L-Thr-L [extracellular_0] => H+ [cytosol_0] + Phosphate [cytosol_0] + ala-L-Thr-L [cytosol_0] + ADP [cytosol_0] | several | 3.A.1.5.- | kb|g.250091.CDS.273 | -
Dipeptide transport via ABC system (gly-pro-L) | ATP [cytosol_0] + gly-pro-L [extracellular_0] + H2O [cytosol_0] => H+ [cytosol_0] + gly-pro-L [cytosol_0] + Phosphate [cytosol_0] + ADP [cytosol_0] | several | 3.A.1.5.- | kb|g.250091.CDS.273 | -
allantoin transport in via proton symport | Allantoin [extracellular_0] + H+ [extracellular_0] <=> Allantoin [cytosol_0] + H+ [cytosol_0] | several | - | kb|g.250091.CDS.749 or kb|g.250091.CDS.432 | -
magnesium transport via ABC system | ATP [cytosol_0] + H2O [cytosol_0] + Mg [extracellular_0] => H+ [cytosol_0] + Phosphate [cytosol_0] + ADP [cytosol_0] + Mg [cytosol_0] | several | 3.6.3.2, 7.2.2.m | unknown gene | -
Fe3+-ABC transport | fe3 [extracellular_0] + ATP [cytosol_0] + H2O [cytosol_0] => fe3 [cytosol_0] + H+ [cytosol_0] + Phosphate [cytosol_0] + ADP [cytosol_0] | several | 3.6.3.30, 7.2.2.e | unknown gene | -
H2Ot5 | H2O [cytosol_0] => H2O [extracellular_0] | several | - | unknown gene | -
CO2 transport via diffusion | CO2 [extracellular_0] <=> CO2 [cytosol_0] | several | - | unknown gene | -
O2 transport via diffusion | O2 [extracellular_0] <=> O2 [cytosol_0] | several | - | unknown gene | -